Cardiolipin Biosynthesis CL(i-13:0/i-17:0/i-17:0/a-13:0) (SMP0058705, PW059630)

Organism: Homo sapiens
Category: Disease

Steps
1. NADH + Dihydroxyacetone phosphate + Hydrogen Ion => NAD + Glycerol 3-phosphate; catalyst: Glycerol-3-phosphate dehydrogenase [NAD(+)], cytoplasmic (GPD1)
2. Isotridecanoyl-CoA + Glycerol 3-phosphate => Coenzyme A + LPA(i-13:0/0:0); catalyst: Glycerol-3-phosphate acyltransferase 1, mitochondrial (GPAM)
3. LPA(i-13:0/0:0) + Isoheptadecanoyl-CoA => Coenzyme A + PA(i-13:0/i-17:0); catalyst: 1-acyl-sn-glycerol-3-phosphate acyltransferase epsilon (AGPAT5)
4. Cytidine triphosphate + PA(i-13:0/i-17:0) => CDP-DG(i-13:0/i-17:0) + Pyrophosphate; catalyst: Phosphatidate cytidylyltransferase 2 (CDS2); EC 2.7.7.41
5. CDP-DG(i-13:0/i-17:0) + Glycerol 3-phosphate => Cytidine monophosphate + PGP(i-13:0/i-17:0); catalyst: CDP-diacylglycerol--glycerol-3-phosphate 3-phosphatidyltransferase, mitochondrial (PGS1); EC 2.7.8.5
6. Water + PGP(i-13:0/i-17:0) => PG(i-13:0/i-17:0) + Phosphate; catalyst: Phosphatidylglycerophosphatase and protein-tyrosine phosphatase 1 (PTPMT1)
7. PG(i-13:0/i-17:0) + CDP-DG(i-17:0/a-13:0) => Cytidine monophosphate + CL(i-13:0/i-17:0/i-17:0/a-13:0); catalyst: Cardiolipin synthase (CRLS1)

Linked pathways
Glycolysis via Dihydroxyacetone phosphate

Proteins
Phosphatidate cytidylyltransferase 2 (CDS2, O95674); Cardiolipin synthase (CRLS1, Q9UJA2); CDP-diacylglycerol--glycerol-3-phosphate 3-phosphatidyltransferase, mitochondrial (PGS1, Q32NB8); Glycerol-3-phosphate acyltransferase 1, mitochondrial (GPAM, Q9HCL2); Glycerol-3-phosphate dehydrogenase [NAD(+)], cytoplasmic (GPD1, P21695); Phosphatidylglycerophosphatase and protein-tyrosine phosphatase 1 (PTPMT1, Q8WUK0); 1-acyl-sn-glycerol-3-phosphate acyltransferase epsilon (AGPAT5, Q9NUQ2)

Metabolites
CDP-DG(i-13:0/i-17:0); CDP-DG(i-17:0/a-13:0); CL(i-13:0/i-17:0/i-17:0/a-13:0); Coenzyme A; Cytidine monophosphate; Cytidine triphosphate; Dihydroxyacetone phosphate; Glycerol 3-phosphate; Hydrogen Ion; Isoheptadecanoyl-CoA; Isotridecanoyl-CoA; LPA(i-13:0/0:0); NAD; NADH; PA(i-13:0/i-17:0); PG(i-13:0/i-17:0); PGP(i-13:0/i-17:0); Phosphate; Pyrophosphate; Water

Summary
Cardiolipin (CL) is an important component of the inner mitochondrial membrane where it constitutes about 20% of the total lipid composition. It is essential for the optimal function of numerous enzymes that are involved in mitochondrial energy metabolism. (Wikipedia) Cardiolipin biosynthesis occurs mainly in the mitochondria, but there also exists an alternative synthesis route for CDP-diacylglycerol that takes place in the endoplasmic reticulum. This second route may supplement this pathway. All membrane-localized enzymes are coloured dark green in the image. First, dihydroxyacetone phosphate (or glycerone phosphate) from glycolysis is used by the cytosolic enzyme glycerol-3-phosphate dehydrogenase [NAD(+)] to synthesize sn-glycerol 3-phosphate. Second, the mitochondrial outer membrane enzyme glycerol-3-phosphate acyltransferase esterifies an acyl-group to the sn-1 position of sn-glycerol 3-phosphate to form 1-acyl-sn-glycerol 3-phosphate (lysophosphatidic acid or LPA). Third, the enzyme 1-acyl-sn-glycerol-3-phosphate acyltransferase converts LPA into phosphatidic acid (PA or 1,2-diacyl-sn-glycerol 3-phosphate) by esterifying an acyl-group to the sn-2 position of the glycerol backbone. PA is then transferred to the inner mitochondrial membrane to continue cardiolipin synthesis. Fourth, magnesium-dependent phosphatidate cytidylyltransferase catalyzes the conversion of PA into CDP-diacylglycerol. Fifth, CDP-diacylglycerol--glycerol-3-phosphate 3-phosphatidyltransferase synthesizes phosphatidylglycerophosphate (PGP). Sixth, phosphatidylglycerophosphatase and protein-tyrosine phosphatase dephosphorylates PGP to form phosphatidylglycerol (PG). Last, cardiolipin synthase catalyzes the synthesis of cardiolipin by transferring a phosphatidyl group from a second CDP-diacylglycerol to PG. It requires a divalent metal cation cofactor. Newly synthesized cardiolipins undergo remodeling, a process carried out by the enzyme tafazzin. A mutated tafazzin gene disrupts this post-synthetic remodeling and causes Barth syndrome (BTHS), an X-linked human disease (PMID: 16973164). BTHS patients seem to lack acyl specificity and consequently, many potential cardiolipin species can exist (PMID: 16226238).

References
PMID 16678169, PMID 21173190, PMID 22409430, PMID 18238778, PMID 16460752, PMID 24549054, PMID 7772607, PMID 14702039, PMID 17974005